Path2Models BMID000000141252: Pentose phosphate pathway
Organism: Clostridium novyi (strain NT)
25 reactions and 34 genes.
The model assigns no subsystems; reactions are grouped by the KEGG pathway of their KEGG reaction, so a group may be only a fragment of its pathway. Arrows are two-way because the pipeline did not curate directions.

reaction | equation | compartment | EC | gene rule | PMID
MNXR2184_i: D-fructose-1,6-bisphosphate D-glyceraldehyde-3-phosphate-lyase (glycerone-phosphate-forming) | D-fructofuranose 1,6-bisphosphate(4-) <-> D-glyceraldehyde 3-phosphate + glycerone phosphate | intracellular | 4.1.2.13 | fba or MetaCyc_GH98_512_MONOMER | -
MNXR1488_i: 2-dehydro-3-deoxy-D-gluconate-6-phosphate D-glyceraldehyde-3-phosphate-lyase | pyruvate + D-glyceraldehyde 3-phosphate <-> 2-dehydro-3-deoxy-6-phosphonato-D-gluconate(3-) | intracellular | 4.1.2.-, 4.1.2.14 | NT01CX_RS03020 or MetaCyc_GH98_609_MONOMER | -
MNXR1485_i: ATP:2-dehydro-3-deoxy-D-gluconate 6-phosphotransferase | H(+) + 2-dehydro-3-deoxy-6-phosphonato-D-gluconate(3-) + ADP <-> ATP + 2-dehydro-3-deoxy-D-gluconate | intracellular | 2.7.1.45 | NT01CX_RS03025 or MetaCyc_GH98_610_MONOMER | -
MNXR1874_i: 6-Phospho-D-gluconate hydro-lyase(2-dehydro-3-deoxy-6-phospho-D-gluconate-forming) | H2O + 2-dehydro-3-deoxy-6-phosphonato-D-gluconate(3-) <-> 6-phosphonatooxy-D-gluconate | intracellular | 4.2.1.12 | MetaCyc_GH98_1159_MONOMER | -
MNXR4190_i: 6-Phospho-D-glucono-1,5-lactone lactonohydrolase | H2O + 6-O-phosphono-D-glucono-1,5-lactone <-> H(+) + 6-phosphonatooxy-D-gluconate | intracellular | 3.1.1.31 | - | -
MNXR2793_i: 6-phospho-D-gluconate:NADP+ 2-oxidoreductase (decarboxylating) | CO(2) + D-ribulose 5-phosphate(2-) + NADPH <-> 6-phosphonatooxy-D-gluconate + NADP(+) | intracellular | 1.1.1.-, 1.1.1.44 | - | -
MNXR2456_i: D-glucose-6-phosphate:NADP+ 1-oxidoreductase | H(+) + 6-O-phosphono-D-glucono-1,5-lactone + NADPH <-> NADP(+) + beta-D-glucose 6-phosphate(2-) | intracellular | 1.1.1.49 | - | -
MNXR6501_i: alpha-D-Glucose 6-phosphate ketol-isomerase | alpha-D-glucose 6-phosphate(2-) <-> beta-D-glucose 6-phosphate(2-) | intracellular | 5.1.3.15, 5.3.1.9 | NT01CX_RS09845 | -
MNXR1794_i: 2-deoxy-D-ribose-5-phosphate acetaldehyde-lyase (D-glyceraldehyde-3-phosphate-forming) | D-glyceraldehyde 3-phosphate + acetaldehyde <-> 2-deoxy-D-ribofuranose 5-phosphate(2-) | intracellular | 4.1.2.4 | deoC or MetaCyc_GH98_628_MONOMER | -
MNXR34453_i: R02750 | H(+) + 2-deoxy-D-ribofuranose 5-phosphate(2-) + ADP <-> ATP + Deoxyribose | intracellular | 2.7.1.15 | rbsK | -
MNXR4396_i: 2-deoxy-D-ribose 1-phosphate 1,5-phosphomutase | 2-deoxy-alpha-D-ribose 1-phosphate(2-) <-> 2-deoxy-D-ribofuranose 5-phosphate(2-) | intracellular | 5.4.2.7 | NT01CX_RS03120 or MetaCyc_GH98_629_MONOMER | -
MNXR56324_i: Sedoheptulose-7-phosphate:D-glyceraldehyde-3-phosphate glycolaldehyde transferase | sedoheptulose 7-phosphate(2-) + D-glyceraldehyde 3-phosphate <-> D-xylulose 5-phosphate(2-) + D-ribose 5-phosphate | intracellular | 2.2.1.1 | NT01CX_RS01985 or NT01CX_RS01990 or MetaCyc_GH98_399_MONOMER or MetaCyc_GH98_400_MONOMER | -
MNXR55861_i: ATP:D-ribose-5-phosphate diphosphotransferase | H(+) + AMP + 5-phosphoribosyl diphosphate <-> ATP + D-ribose 5-phosphate | intracellular | 2.7.6.1 | NT01CX_RS00740 or MetaCyc_GH98_148_MONOMER | -
MNXR55844_i: D-Ribose 1,5-phosphomutase | alpha-D-ribose 1-phosphate(2-) <-> D-ribose 5-phosphate | intracellular | 5.4.2.2, 5.4.2.7 | NT01CX_RS03120 or NT01CX_RS04475 or MetaCyc_GH98_629_MONOMER | -
MNXR57089_i: ATP:D-ribose 5-phosphotransferase | H(+) + ADP + D-ribose 5-phosphate <-> ATP + beta-D-ribose | intracellular | 2.7.1.15 | rbsK | -
MNXR55894_i: D-ribose-5-phosphate aldose-ketose-isomerase | D-ribulose 5-phosphate(2-) <-> D-ribose 5-phosphate | intracellular | 5.3.1.20, 5.3.1.6 | rpiB or MetaCyc_GH98_2107_MONOMER | -
MNXR4653_i: D-Ribulose-5-phosphate 3-epimerase | D-xylulose 5-phosphate(2-) <-> D-ribulose 5-phosphate(2-) | intracellular | 5.1.3.1 | rpe or MetaCyc_GH98_1369_MONOMER | -
MNXR35646_i: D-Fructose 6-phosphate:D-glyceraldehyde-3-phosphate glycolaldehyde transferase | D-xylulose 5-phosphate(2-) + D-erythrose 4-phosphate(2-) <-> D-glyceraldehyde 3-phosphate + beta-D-fructofuranose 6-phosphate(2-) | intracellular | 2.2.1.1 | NT01CX_RS01985 or NT01CX_RS01990 or MetaCyc_GH98_399_MONOMER or MetaCyc_GH98_400_MONOMER | -
MNXR35645_i: sedoheptulose-7-phosphate:D-glyceraldehyde-3-phosphate glyceronetransferase | D-erythrose 4-phosphate(2-) + beta-D-fructofuranose 6-phosphate(2-) <-> sedoheptulose 7-phosphate(2-) + D-glyceraldehyde 3-phosphate | intracellular | 2.2.1.2 | fsa or MetaCyc_GH98_2312_MONOMER | -
MNXR5894_i: D-Xylulose 5-phosphate D-glyceraldehyde-3-phosphate-lyase (adding phosphate; acetyl-phosphate-forming) | H2O + acetyl phosphate(2-) + D-glyceraldehyde 3-phosphate <-> D-xylulose 5-phosphate(2-) + phosphate | intracellular | 4.1.2.22, 4.1.2.9 | - | -
MNXR39694_i: ATP:D-fructose-6-phosphate 1-phosphotransferase | H(+) + D-fructofuranose 1,6-bisphosphate(4-) + ADP <-> ATP + beta-D-fructofuranose 6-phosphate(2-) | intracellular | 2.7.1.11 | pfkA or NT01CX_RS03195 or glpX or MetaCyc_GH98_429_MONOMER | -
MNXR39683_i: D-Fructose-1,6-bisphosphate 1-phosphohydrolase | H2O + D-fructofuranose 1,6-bisphosphate(4-) <-> beta-D-fructofuranose 6-phosphate(2-) + phosphate | intracellular | 3.1.3.11 | NT01CX_RS03195 or glpX or pfkA or MetaCyc_GH98_644_MONOMER or MetaCyc_GH98_787_MONOMER | -
MNXR35757_i: alpha-D-Glucose 6-phosphate ketol-isomerase | beta-D-fructofuranose 6-phosphate(2-) <-> alpha-D-glucose 6-phosphate(2-) | intracellular | 5.3.1.9 | NT01CX_RS09845 or MetaCyc_GH98_2005_MONOMER | -
MNXR39702_i: ADP:D-fructose-6-phosphate 1-phosphotransferase | H(+) + AMP + D-fructofuranose 1,6-bisphosphate(4-) <-> ADP + beta-D-fructofuranose 6-phosphate(2-) | intracellular | 2.7.1.146 | pfkA or NT01CX_RS03195 or glpX | -
MNXR2757_i: ATP:(R)-glycerate 2-phosphotransferase | H(+) + 2-phospho-D-glycerate + ADP <-> D-glycerate + ATP | intracellular | 2.7.1.165, 2.7.1.31 | MetaCyc_GH98_117_MONOMER | -